L-serine biosynthesis I in an organism or community that the file does not name
Subsystem of GCA_001729785.1 (dienerlab/2026_strain_course), a genome-scale metabolic model of an organism or community that the file does not name. It holds 5 reactions and 4 genes.

reaction | equation | compartment | EC | gene rule | PMID
O-phospho-L-serine phosphohydrolase | H2O + phosphoserine => Phosphate + L-Serine | cytosol | 3.1.3.3 | CP017183_1_301 or CP017183_1_624 | -
3-Phospho-D-glycerate:NAD+ 2-oxidoreductase | NAD + 3-Phosphoglycerate <=> H+ + NADH + 3-Phosphonooxypyruvate | cytosol | 1.1.1.95 | CP017183_1_3555 | -
3-Phosphoserine:2-oxoglutarate aminotransferase | 2-Oxoglutarate + phosphoserine <=> L-Glutamate + 3-Phosphonooxypyruvate | cytosol | 2.6.1.52 | CP017183_1_1440 | -
O-Phospho-4-hydroxy-L-threonine:2-oxoglutarate aminotransferase | 2-Oxoglutarate + 4-(Phosphonooxy)-threonine <=> L-Glutamate + 2-Oxo-3-hydroxy-4-phosphobutanoate | cytosol | 2.6.1.52 | CP017183_1_1440 | -
D-O-Phosphoserine phosphohydrolase | H2O + D-O-Phosphoserine => Phosphate + D-Serine | cytosol | 3.1.3.3 | CP017183_1_301 or CP017183_1_624 | -